RAW264_7_without metabolites (mabouelkheirdepauw/modelwithoutmetabolites): Fatty acid elongation
Organism: Mus musculus
17 reactions and 4 genes.

reaction | equation | compartment | EC | gene rule | PMID
DESAT22_1p: Fatty acyl-CoA desaturase (n-C22:4CoA -> n-C22:5CoA) | adrenyl coenzyme A + H+ + NADH + O2 -> docosa-4;7;10;13;16-pentaenoyl coenzyme A + 2 H2O + NAD+ | peroxisome | - | - | -
DESAT22_2p: Fatty acyl-CoA desaturase (n-C22:5CoA -> n-C22:6CoA) | clupanodonyl CoA + H+ + NADH + O2 -> cervonyl coenzyme A + 2 H2O + NAD+ | peroxisome | - | - | -
FAEL204: Fatty-acyl-CoA elongation (n-C20:4CoA) | C20:4-CoA + 5 H+ + Malonyl-CoA + 4 NADPH + O2 -> adrenyl coenzyme A + CO2 + CoA + 3 H2O + 4 NADP+ | cytoplasm | - | Elovl4 | -
FAEL205: Fatty-acyl-CoA elongation (n-C20:5CoA) | 5 H+ + Malonyl-CoA + 4 NADPH + O2 + timnodonyl coenzyme A -> clupanodonyl CoA + CO2 + CoA + 3 H2O + 4 NADP+ | cytoplasm | - | Elovl4 | -
FAS80COA_L: Fatty acyl CoA synthase  n C80CoA   lumped reaction | Acetyl-CoA + 9 H+ + 3 Malonyl-CoA + 6 NADPH -> 3 CO2 + 3 CoA + 3 H2O + 6 NADP+ + Octanoyl-CoA (n-C8:0CoA) | cytoplasm | 2.3.1.86 | Fasn | -
FAS100COA: Fatty acyl CoA synthase  n C100CoA | 3 H+ + Malonyl-CoA + 2 NADPH + Octanoyl-CoA (n-C8:0CoA) -> CO2 + CoA + Decanoyl-CoA (n-C10:0CoA) + H2O + 2 NADP+ | cytoplasm | 2.3.1.86 | Fasn | -
FAS120COA: Fatty acyl CoA synthase  n C120CoA | Decanoyl-CoA (n-C10:0CoA) + 3 H+ + Malonyl-CoA + 2 NADPH -> CO2 + CoA + Dodecanoyl-CoA (n-C12:0CoA) + H2O + 2 NADP+ | cytoplasm | 2.3.1.86 | Fasn | -
FAS140COA: Fatty acyl CoA synthase  n C140CoA | Dodecanoyl-CoA (n-C12:0CoA) + 3 H+ + Malonyl-CoA + 2 NADPH -> CO2 + CoA + H2O + 2 NADP+ + Tetradecanoyl-CoA (n-C14:0CoA) | cytoplasm | 2.3.1.86 | Fasn | -
FAS160COA: Fatty acyl CoA synthase  n C160CoA | 3 H+ + Malonyl-CoA + 2 NADPH + Tetradecanoyl-CoA (n-C14:0CoA) -> CO2 + CoA + H2O + 2 NADP+ + Palmitoyl-CoA (n-C16:0CoA) | cytoplasm | 2.3.1.86 | Fasn | -
DESAT16_2: Palmitoyl-CoA desaturase (n-C16:0CoA -> n-C16:1CoA) | H+ + NADH + O2 + Palmitoyl-CoA (n-C16:0CoA) -> 2 H2O + Hexadecenoyl-CoA (n-C16:1CoA) + NAD+ | cytoplasm | - | Scd1 | -
FAS180COA: Fatty acyl CoA synthase  n C180CoA | 3 H+ + Malonyl-CoA + 2 NADPH + Palmitoyl-CoA (n-C16:0CoA) -> CO2 + CoA + H2O + 2 NADP+ + Stearoyl-CoA (n-C18:0CoA) | cytoplasm | 2.3.1.86 | Fasn | -
DESAT18_3: Stearoyl-CoA desaturase (n-C18:0CoA -> n-C18:1CoA) | H+ + NADH + O2 + Stearoyl-CoA (n-C18:0CoA) -> 2 H2O + NAD+ + Octadecenoyl-CoA (n-C18:1CoA) | cytoplasm | - | Scd1 | -
DESAT18_6: Fatty acyl-CoA desaturase (n-C18:1CoA -> n-C18:2CoA) | H+ + NADH + O2 + Octadecenoyl-CoA (n-C18:1CoA) -> 2 H2O + linoelaidyl coenzyme A + NAD+ | cytoplasm | - | Fads2 | -
DESAT18_4: Stearoyl-CoA desaturase (n-C18:0CoA -> n-C18:1CoA) | H+ + NADH + O2 + Stearoyl-CoA (n-C18:0CoA) -> 2 H2O + NAD+ + vaccenyl coenzyme A | cytoplasm | - | Scd1 | -
DESAT18_7: Fatty acyl-CoA desaturase (n-C18:1CoA -> n-C18:2CoA) | H+ + NADH + O2 + vaccenyl coenzyme A -> 2 H2O + linoelaidyl coenzyme A + NAD+ | cytoplasm | - | Fads2 | -
DESAT18_5: Stearoyl-CoA desaturase (n-C18:0CoA -> n-C18:1CoA) | H+ + NADH + O2 + Stearoyl-CoA (n-C18:0CoA) -> 2 H2O + NAD+ + trans-Octadec-2-enoyl-CoA | cytoplasm | - | Scd1 | -
DESAT18_8: Fatty acyl-CoA desaturase (n-C18:1CoA -> n-C18:2CoA) | H+ + NADH + O2 + trans-Octadec-2-enoyl-CoA -> 2 H2O + linoelaidyl coenzyme A + NAD+ | cytoplasm | - | Fads2 | -